AGORA2 Pseudomonas putida NBRC 14164: Arginine and proline metabolism
Organism: Pseudomonas putida NBRC 14164
36 reactions and 46 genes.
Reactions are grouped by the subsystem they have in other AGORA2 strains.

- 1-Pyrroline-4-hydroxy-2-carboxylate + H2O + H+ <=> 2,5-Dioxopentanoate + Ammonium in the cytoplasm. 1-Pyrroline-4-hydroxy-2-carboxylate aminohydrolase (decyclizing) (EC 3.5.4.22), encoded by PP4_RS06110. MetaNetX MNXR93752.
- trans-4-hydroxy-L-proline <=> cis-4-Hydroxy-D-proline in the cytoplasm. trans-4-Hydroxy-L-proline 2-epimerase (EC 5.1.1.8), encoded by PP4_RS06115. MetaNetX MNXR85052.
- 5-Deoxyadenosine + H2O => 5-deoxyribose + Adenine in the cytoplasm. 5-deoxyadenosine nuclosidase, no gene assigned.
- trans-Aconitate + S-Adenosyl-L-methionine => E-3-carboxy-2-pentenedioate 6-methyl ester + S-Adenosyl-L-homocysteine in the cytoplasm. Trans-aconitate methyltransferase (EC 2.1.1.144), encoded by tam [PP4_RS16845]. MetaNetX MNXR441.
- N(2)-acetyl-L-ornithine + 2-Oxoglutarate <=> 2-acetamido-5-oxopentanoate + L-glutamate in the cytoplasm. acetylornithine transaminase (EC 2.6.1.11), encoded by PP4_RS02045. MetaNetX MNXR30610.
- ATP + L-glutamate => ADP + L-Glutamate 5-phosphate in the cytoplasm. glutamate 5-kinase (EC 2.7.2.11), encoded by proB [PP4_RS23085]. MetaNetX MNXR32778.
- L-Glutamate 5-phosphate + H+ + NADPH <=> L-Glutamate 5-semialdehyde + NADP+ + phosphate in the cytoplasm. Glutamate-5-semialdehyde dehydrogenase, reversible (EC 1.2.1.41), encoded by PP4_RS24590. MetaNetX MNXR2454.
- N(2)-acetyl-L-ornithine + L-glutamate <=> N-acetyl-L-glutamate(2-) + Ornithine in the cytoplasm. ornithine transacetylase (EC 2.3.1.35), encoded by argJ [PP4_RS04365]. MetaNetX MNXR32051.
- N-acetyl-L-glutamate(2-) + ATP => N-acetyl-L-gamma-glutamyl phosphate(3-) + ADP in the cytoplasm. acetylglutamate kinase (EC 2.7.2.8), encoded by argB [PP4_RS26960]. MetaNetX MNXR382.
- Ornithine => Ammonium + L-proline in the cytoplasm. ornithine cyclodeaminase (EC 4.3.1.12), encoded by PP4_RS12990 or PP4_RS11665 or PP4_RS09560. MetaNetX MNXR83536.
- NADP+ + L-proline <=> 1-Pyrroline-5-carboxylate + 2 H+ + NADPH in the cytoplasm. L-ProlineNADP+ 5-oxidoreductase (EC 1.5.1.2), encoded by proC [PP4_RS26005] or PP4_RS10430. MetaNetX MNXR7299.
- NAD+ + L-proline => 1-Pyrroline-5-carboxylate + 2 H+ + NADH in the cytoplasm. L-ProlineNAD+ 5-Oxidoreductase (EC 1.5.1.2, 1.5.99.8), encoded by proC [PP4_RS26005] or PP4_RS10430. Rhea 14108; KEGG R01248; MetaNetX MNXR102303.
- FAD + L-proline => 1-Pyrroline-5-carboxylate + FADH2 + H+ in the cytoplasm. Proline Dehydrogenase (EC 1.5.-.-, 1.5.99.8), encoded by putA [PP4_RS25255]. KEGG R10507; MetaNetX MNXR103187.
- 2-Oxoglutarate + Ornithine => L-Glutamate 5-semialdehyde + L-glutamate in the cytoplasm. ornithine transaminase (EC 2.6.1.13), no gene assigned. MetaNetX MNXR32050.
- S-Adenosyl-L-methionine + H+ => S-Adenosylmethioninamine + CO2 in the cytoplasm. Adenosylmethionine Decarboxylase (EC 4.1.1.50), no gene assigned. Rhea 15984; KEGG R00178; MetaNetX MNXR95455.
- Allophanate + H2O + 3 H+ => 2 CO2 + 2 Ammonium in the cytoplasm. allophanate hydrolase (EC 3.5.1.54), encoded by (PP4_RS14615 or pxpB [PP4_RS06280]) and (PP4_RS06285 or PP4_RS14610). MetaNetX MNXR81667.
- 4-Guanidinobutanamide + H2O => 4-Guanidinobutanoate + Ammonium in the cytoplasm. amidase (EC 3.5.1.4), encoded by PP4_RS02085 or PP4_RS05615 or PP4_RS22230. MetaNetX MNXR81677.
- H2O + 2-Phenylacetamide => Ammonium + phenylacetate in the cytoplasm. amidase (EC 3.5.1.4), encoded by PP4_RS22230 or PP4_RS02085 or PP4_RS05615. MetaNetX MNXR81678.
- Acetamide + H2O => Acetate + Ammonium in the cytoplasm. amidase (EC 3.5.1.4), encoded by PP4_RS02085 or PP4_RS05615 or PP4_RS22230. MetaNetX MNXR81680.
- Acrylamide + H2O => acrylate + Ammonium in the cytoplasm. amidase (EC 3.5.1.4), encoded by PP4_RS05615 or PP4_RS02085 or PP4_RS22230. MetaNetX MNXR81681.
- L-arginine + H2O => L-citrulline + Ammonium in the cytoplasm. Arginine deiminase (EC 3.5.3.6), encoded by arcA [PP4_RS21730]. MetaNetX MNXR81722.
- L-arginine + H+ => agmatinium(2+) + CO2 in the cytoplasm. arginine decarboxylase (EC 4.1.1.19), encoded by speA [PP4_RS03270]. MetaNetX MNXR778.
- agmatinium(2+) + H2O => N-Carbamoylputrescine + Ammonium in the cytoplasm. Agmantine deiminase (EC 3.5.3.12), encoded by aguA [PP4_RS01465]. MetaNetX MNXR81576.
- agmatinium(2+) + H2O => Putrescine + Urea in the cytoplasm. agmatinase (EC 3.5.3.11), encoded by speB [PP4_RS18220]. MetaNetX MNXR558.
- H2O + 2 H+ + Urea => CO2 + 2 Ammonium in the cytoplasm. urease (EC 3.5.1.5), encoded by (PP4_RS14990 and PP4_RS14985 and ureC [PP4_RS14980]) or (ureG [PP4_RS14960] and PP4_RS14965 and PP4_RS14995 and ureE [PP4_RS14975]). MetaNetX MNXR84402.
- L-arginine + Succinyl-CoA => CoA + H+ + N2-Succinyl-L-arginine in the cytoplasm. Arginine succinyltransferase (EC 2.3.1.109), encoded by astA [PP4_RS06840]. MetaNetX MNXR879.
- 2 H2O + 2 H+ + N2-Succinyl-L-arginine => CO2 + 2 Ammonium + N2-Succinyl-L-ornithine in the cytoplasm. Succinylarginine dihydrolase (EC 2.6.1.69), encoded by astB [PP4_RS06850]. MetaNetX MNXR84149.
- 2-Oxoglutarate + N2-Succinyl-L-ornithine => L-glutamate + N2-Succinyl-L-glutamate 5-semialdehyde in the cytoplasm. Succinylornithine transaminase (EC 2.6.1.81), encoded by PP4_RS06830. MetaNetX MNXR32423.
- H2O + NAD+ + N2-Succinyl-L-glutamate 5-semialdehyde => 2 H+ + NADH + N2-Succinyl-L-glutamate in the cytoplasm. Succinylglutamic semialdehyde dehydrogenase (EC 1.2.1.71), encoded by astD [PP4_RS06845]. MetaNetX MNXR4831.
- H2O + N2-Succinyl-L-glutamate => L-glutamate + Succinate in the cytoplasm. Succinylglutamate desuccinylase (EC 3.5.1.96), encoded by astE [PP4_RS06860]. MetaNetX MNXR32394.
- ATP + CO2 + Ammonium <=> ADP + Carbamoyl phosphate + 2 H+ in the cytoplasm. Carbamate kinase (EC 2.7.2.2), encoded by arcC [PP4_RS21740]. MetaNetX MNXR81878.
- 2-Oxoglutarate + erythro-4-hydroxy-L-glutamate(1-) => 4-hydroxy-2-oxoglutarate(2-) + L-glutamate in the cytoplasm. L-Erythro-4-Hydroxyglutamate:2-Oxoglutarate Aminotransferase (EC 2.6.1.1), encoded by PP4_RS13375 or PP4_RS10485 or PP4_RS19965 or pdxR [PP4_RS27215] or PP4_RS02665 or pdxR [PP4_RS16100]. MetaNetX MNXR33771.
- 4-hydroxy-2-oxoglutarate(2-) <=> glyoxylate + Pyruvate in the cytoplasm. 2-dehydro-3-deoxy-phosphogluconate aldolase (EC 4.1.2.14), encoded by PP4_RS21620 and PP4_RS21620. MetaNetX MNXR1487.
- 5-Methylthioadenosine + H2O => 5-Methylthio-D-ribose + Adenine in the cytoplasm. methylthioadenosine nucleosidase (EC 3.2.2.16), encoded by PP4_RS13080 and PP4_RS13080. MetaNetX MNXR3638.
- 5-Methylthio-5-deoxy-D-ribose 1-phosphate <=> 5-Methylthio-5-deoxy-D-ribulose 1-phosphate in the cytoplasm. 5-Methylthioribose-1-Phosphate Isomerase (EC 5.3.1.23), encoded by mtnA [PP4_RS20180]. Rhea 19992; KEGG R04420; MetaNetX MNXR101759.
- trans-4-hydroxy-L-proline + FAD <=> L-1-Pyrroline-3-hydroxy-5-carboxylate + FADH2 + H+ in the cytoplasm. Proline dehydrogenase (trans-4-Hydroxy-L-proline) (EC 1.5.99.8), encoded by putA [PP4_RS25255]. MetaNetX MNXR85051.

Genes: PP4_RS06110, PP4_RS06115, argB, tam, PP4_RS02045, aguA, speB, PP4_RS14615, pxpB, PP4_RS06285, PP4_RS14610, PP4_RS02085, PP4_RS05615, PP4_RS22230, arcA, speA, astA, arcC, PP4_RS21620, PP4_RS13375, PP4_RS10485, PP4_RS19965, pdxR, PP4_RS02665, PP4_RS24590, proB, PP4_RS13080, mtnA, PP4_RS12990, PP4_RS11665, PP4_RS09560, argJ, proC, PP4_RS10430, putA, astB, astE, astD, PP4_RS06830, PP4_RS14990, PP4_RS14985, ureC, ureG, PP4_RS14965, PP4_RS14995, ureE